Fatty acid metabolism - Mycoavidus cysteinexigens
KEGG pathway mcys01212
Organism: Mycoavidus cysteinexigens (Prokaryotes > Bacteria > Betaproteobacteria > Mycoavidus)
Projected from a reference pathway through KEGG orthologs, so not all of it need apply to this organism.
Class: Pathway map

## Fatty acid biosynthesis, elongation (module M00083, complete in this genome)
Step 1: Acetyl-[acyl-carrier protein] + Malonyl-[acyl-carrier protein] => Acetoacetyl-[acp]. Acetyl-[acyl-carrier protein] + Malonyl-[acyl-carrier protein] <=> Acetoacetyl-[acp] + CO2 + Acyl-carrier protein (R04355, EC 2.3.1.179, 2.3.1.41). Catalysed by 3-oxoacyl-[acyl-carrier-protein] synthase I: MCB1EB_1190; 3-oxoacyl-[acyl-carrier-protein] synthase II: MCB1EB_0640.
Step 2: Acetoacetyl-[acp] => (3R)-3-Hydroxybutanoyl-[acyl-carrier protein]. (3R)-3-Hydroxybutanoyl-[acyl-carrier protein] + NADP+ <=> Acetoacetyl-[acp] + NADPH + H+ (R04533, EC 1.1.1.100). Catalysed by 3-oxoacyl-[acyl-carrier protein] reductase: MCB1EB_0638, MCB1EB_1192.
Step 3: (3R)-3-Hydroxybutanoyl-[acyl-carrier protein] => But-2-enoyl-[acyl-carrier protein]. (3R)-3-Hydroxybutanoyl-[acyl-carrier protein] <=> But-2-enoyl-[acyl-carrier protein] + H2O (R04428, EC 4.2.1.59). Catalysed by 3-hydroxyacyl-[acyl-carrier-protein] dehydratase: MCB1EB_0860.
Step 4: But-2-enoyl-[acyl-carrier protein] => Butyryl-[acp]. Butyryl-[acp] + NAD+ <=> But-2-enoyl-[acyl-carrier protein] + NADH + H+ (R04429, EC 1.3.1.9). Catalysed by enoyl-[acyl-carrier protein] reductase I: MCB1EB_1241. Alternatively: Butyryl-[acp] + NADP+ <=> But-2-enoyl-[acyl-carrier protein] + NADPH + H+ (R04430, EC 1.3.1.10). Catalysed by enoyl-[acyl-carrier protein] reductase I: MCB1EB_1241.
Step 5: Butyryl-[acp] + Malonyl-[acyl-carrier protein] => 3-Oxohexanoyl-[acp]. Butyryl-[acp] + Malonyl-[acyl-carrier protein] <=> 3-Oxohexanoyl-[acp] + CO2 + Acyl-carrier protein (R04952, EC 2.3.1.179, 2.3.1.41). Catalysed by 3-oxoacyl-[acyl-carrier-protein] synthase I: MCB1EB_1190; 3-oxoacyl-[acyl-carrier-protein] synthase II: MCB1EB_0640.
Step 6: 3-Oxohexanoyl-[acp] => (3R)-3-Hydroxyhexanoyl-[acyl-carrier protein]. (3R)-3-Hydroxyhexanoyl-[acyl-carrier protein] + NADP+ <=> 3-Oxohexanoyl-[acp] + NADPH + H+ (R04953, EC 1.1.1.100). Catalysed by 3-oxoacyl-[acyl-carrier protein] reductase: MCB1EB_0638, MCB1EB_1192.
Step 7: (3R)-3-Hydroxyhexanoyl-[acyl-carrier protein] => trans-Hex-2-enoyl-[acp]. (3R)-3-Hydroxyhexanoyl-[acyl-carrier protein] <=> trans-Hex-2-enoyl-[acp] + H2O (R04954, EC 4.2.1.59). Catalysed by 3-hydroxyacyl-[acyl-carrier-protein] dehydratase: MCB1EB_0860.
Step 8: trans-Hex-2-enoyl-[acp] => Hexanoyl-[acp]. Hexanoyl-[acp] + NAD+ <=> trans-Hex-2-enoyl-[acp] + NADH + H+ (R04955, EC 1.3.1.9). Catalysed by enoyl-[acyl-carrier protein] reductase I: MCB1EB_1241. Alternatively: Hexanoyl-[acp] + NADP+ <=> trans-Hex-2-enoyl-[acp] + NADPH + H+ (R04956, EC 1.3.1.10). Catalysed by enoyl-[acyl-carrier protein] reductase I: MCB1EB_1241.
Step 9: Hexanoyl-[acp] + Malonyl-[acyl-carrier protein] => 3-Oxooctanoyl-[acp]. Hexanoyl-[acp] + Malonyl-[acyl-carrier protein] <=> 3-Oxooctanoyl-[acp] + CO2 + Acyl-carrier protein (R04957, EC 2.3.1.179, 2.3.1.41). Catalysed by 3-oxoacyl-[acyl-carrier-protein] synthase I: MCB1EB_1190; 3-oxoacyl-[acyl-carrier-protein] synthase II: MCB1EB_0640.
Step 10: 3-Oxooctanoyl-[acp] => (3R)-3-Hydroxyoctanoyl-[acyl-carrier protein]. (3R)-3-Hydroxyoctanoyl-[acyl-carrier protein] + NADP+ <=> 3-Oxooctanoyl-[acp] + NADPH + H+ (R04536, EC 1.1.1.100). Catalysed by 3-oxoacyl-[acyl-carrier protein] reductase: MCB1EB_0638, MCB1EB_1192.
Step 11: (3R)-3-Hydroxyoctanoyl-[acyl-carrier protein] => trans-Oct-2-enoyl-[acp]. (3R)-3-Hydroxyoctanoyl-[acyl-carrier protein] <=> trans-Oct-2-enoyl-[acp] + H2O (R04537, EC 4.2.1.59). Catalysed by 3-hydroxyacyl-[acyl-carrier-protein] dehydratase: MCB1EB_0860.
Step 12: trans-Oct-2-enoyl-[acp] => Octanoyl-[acp]. Octanoyl-[acp] + NAD+ <=> trans-Oct-2-enoyl-[acp] + NADH + H+ (R04958, EC 1.3.1.9). Catalysed by enoyl-[acyl-carrier protein] reductase I: MCB1EB_1241. Alternatively: Octanoyl-[acp] + NADP+ <=> trans-Oct-2-enoyl-[acp] + NADPH + H+ (R04959, EC 1.3.1.10). Catalysed by enoyl-[acyl-carrier protein] reductase I: MCB1EB_1241.
Step 13: Octanoyl-[acp] + Malonyl-[acyl-carrier protein] => 3-Oxodecanoyl-[acp]. Octanoyl-[acp] + Malonyl-[acyl-carrier protein] <=> 3-Oxodecanoyl-[acp] + CO2 + Acyl-carrier protein (R04960, EC 2.3.1.179, 2.3.1.41). Catalysed by 3-oxoacyl-[acyl-carrier-protein] synthase I: MCB1EB_1190; 3-oxoacyl-[acyl-carrier-protein] synthase II: MCB1EB_0640.
Step 14: 3-Oxodecanoyl-[acp] => (3R)-3-Hydroxydecanoyl-[acyl-carrier protein]. (3R)-3-Hydroxydecanoyl-[acyl-carrier protein] + NADP+ <=> 3-Oxodecanoyl-[acp] + NADPH (R04534, EC 1.1.1.100). Catalysed by 3-oxoacyl-[acyl-carrier protein] reductase: MCB1EB_0638, MCB1EB_1192.
Step 15: (3R)-3-Hydroxydecanoyl-[acyl-carrier protein] => trans-Dec-2-enoyl-[acp]. (3R)-3-Hydroxydecanoyl-[acyl-carrier protein] <=> trans-Dec-2-enoyl-[acp] + H2O (R04535, EC 4.2.1.59). Catalysed by 3-hydroxyacyl-[acyl-carrier-protein] dehydratase: MCB1EB_0860.
Step 16: trans-Dec-2-enoyl-[acp] => Decanoyl-[acp]. Decanoyl-[acp] + NAD+ <=> trans-Dec-2-enoyl-[acp] + NADH + H+ (R04961, EC 1.3.1.9). Catalysed by enoyl-[acyl-carrier protein] reductase I: MCB1EB_1241. Alternatively: Decanoyl-[acp] + NADP+ <=> trans-Dec-2-enoyl-[acp] + NADPH + H+ (R04962, EC 1.3.1.10). Catalysed by enoyl-[acyl-carrier protein] reductase I: MCB1EB_1241.
Step 17: Decanoyl-[acp] + Malonyl-[acyl-carrier protein] => 3-Oxododecanoyl-[acp]. Decanoyl-[acp] + Malonyl-[acyl-carrier protein] <=> 3-Oxododecanoyl-[acp] + CO2 + Acyl-carrier protein (R04963, EC 2.3.1.179, 2.3.1.41). Catalysed by 3-oxoacyl-[acyl-carrier-protein] synthase I: MCB1EB_1190; 3-oxoacyl-[acyl-carrier-protein] synthase II: MCB1EB_0640.
Step 18: 3-Oxododecanoyl-[acp] => (3R)-3-Hydroxydodecanoyl-[acyl-carrier protein]. (3R)-3-Hydroxydodecanoyl-[acyl-carrier protein] + NADP+ <=> 3-Oxododecanoyl-[acp] + NADPH + H+ (R04964, EC 1.1.1.100). Catalysed by 3-oxoacyl-[acyl-carrier protein] reductase: MCB1EB_0638, MCB1EB_1192.
Step 19: (3R)-3-Hydroxydodecanoyl-[acyl-carrier protein] => trans-Dodec-2-enoyl-[acp]. (3R)-3-Hydroxydodecanoyl-[acyl-carrier protein] <=> trans-Dodec-2-enoyl-[acp] + H2O (R04965, EC 4.2.1.59). Catalysed by 3-hydroxyacyl-[acyl-carrier-protein] dehydratase: MCB1EB_0860.
Step 20: trans-Dodec-2-enoyl-[acp] => Dodecanoyl-[acyl-carrier protein]. Dodecanoyl-[acyl-carrier protein] + NAD+ <=> trans-Dodec-2-enoyl-[acp] + NADH + H+ (R04724, EC 1.3.1.9). Catalysed by enoyl-[acyl-carrier protein] reductase I: MCB1EB_1241. Alternatively: Dodecanoyl-[acyl-carrier protein] + NADP+ <=> trans-Dodec-2-enoyl-[acp] + NADPH + H+ (R04725, EC 1.3.1.10). Catalysed by enoyl-[acyl-carrier protein] reductase I: MCB1EB_1241.
Step 21: Dodecanoyl-[acyl-carrier protein] + Malonyl-[acyl-carrier protein] => 3-Oxotetradecanoyl-[acp]. Dodecanoyl-[acyl-carrier protein] + Malonyl-[acyl-carrier protein] <=> 3-Oxotetradecanoyl-[acp] + CO2 + Acyl-carrier protein (R04726, EC 2.3.1.179, 2.3.1.41). Catalysed by 3-oxoacyl-[acyl-carrier-protein] synthase I: MCB1EB_1190; 3-oxoacyl-[acyl-carrier-protein] synthase II: MCB1EB_0640.
Step 22: 3-Oxotetradecanoyl-[acp] => (3R)-3-Hydroxytetradecanoyl-[acyl-carrier protein]. (3R)-3-Hydroxytetradecanoyl-[acyl-carrier protein] + NADP+ <=> 3-Oxotetradecanoyl-[acp] + NADPH + H+ (R04566, EC 1.1.1.100). Catalysed by 3-oxoacyl-[acyl-carrier protein] reductase: MCB1EB_0638, MCB1EB_1192.
Step 23: (3R)-3-Hydroxytetradecanoyl-[acyl-carrier protein] => trans-Tetradec-2-enoyl-[acp]. (3R)-3-Hydroxytetradecanoyl-[acyl-carrier protein] <=> trans-Tetradec-2-enoyl-[acp] + H2O (R04568, EC 4.2.1.59). Catalysed by 3-hydroxyacyl-[acyl-carrier-protein] dehydratase: MCB1EB_0860.
Step 24: trans-Tetradec-2-enoyl-[acp] => Tetradecanoyl-[acp]. Tetradecanoyl-[acp] + NAD+ <=> trans-Tetradec-2-enoyl-[acp] + NADH + H+ (R04966, EC 1.3.1.9). Catalysed by enoyl-[acyl-carrier protein] reductase I: MCB1EB_1241. Alternatively: Tetradecanoyl-[acp] + NADP+ <=> trans-Tetradec-2-enoyl-[acp] + NADPH + H+ (R04967, EC 1.3.1.10). Catalysed by enoyl-[acyl-carrier protein] reductase I: MCB1EB_1241.
Step 25: Tetradecanoyl-[acp] + Malonyl-[acyl-carrier protein] => 3-Oxohexadecanoyl-[acp]. Tetradecanoyl-[acp] + Malonyl-[acyl-carrier protein] <=> 3-Oxohexadecanoyl-[acp] + CO2 + Acyl-carrier protein (R04968, EC 2.3.1.179, 2.3.1.41). Catalysed by 3-oxoacyl-[acyl-carrier-protein] synthase I: MCB1EB_1190; 3-oxoacyl-[acyl-carrier-protein] synthase II: MCB1EB_0640.
Step 26: 3-Oxohexadecanoyl-[acp] => (3R)-3-Hydroxypalmitoyl-[acyl-carrier protein]. (3R)-3-Hydroxypalmitoyl-[acyl-carrier protein] + NADP+ <=> 3-Oxohexadecanoyl-[acp] + NADPH + H+ (R04543, EC 1.1.1.100). Catalysed by 3-oxoacyl-[acyl-carrier protein] reductase: MCB1EB_0638, MCB1EB_1192.
Step 27: (3R)-3-Hydroxypalmitoyl-[acyl-carrier protein] => trans-Hexadec-2-enoyl-[acp]. (3R)-3-Hydroxypalmitoyl-[acyl-carrier protein] <=> trans-Hexadec-2-enoyl-[acp] + H2O (R04544, EC 4.2.1.59). Catalysed by 3-hydroxyacyl-[acyl-carrier-protein] dehydratase: MCB1EB_0860.
Step 28: trans-Hexadec-2-enoyl-[acp] => Hexadecanoyl-[acp]. Hexadecanoyl-[acp] + NAD+ <=> trans-Hexadec-2-enoyl-[acp] + NADH + H+ (R04969, EC 1.3.1.9). Catalysed by enoyl-[acyl-carrier protein] reductase I: MCB1EB_1241. Alternatively: Hexadecanoyl-[acp] + NADP+ <=> trans-Hexadec-2-enoyl-[acp] + NADPH + H+ (R04970, EC 1.3.1.10). Catalysed by enoyl-[acyl-carrier protein] reductase I: MCB1EB_1241.

## Fatty acid biosynthesis, initiation (module M00082, complete in this genome)
Step 1: Acetyl-CoA => Malonyl-CoA. ATP + Acetyl-CoA + HCO3- <=> ADP + Orthophosphate + Malonyl-CoA (R00742, EC 6.4.1.2). Catalysed by acetyl-CoA carboxylase, biotin carboxylase subunit: MCB1EB_1901; acetyl-CoA carboxylase carboxyl transferase subunit alpha: MCB1EB_1077; acetyl-CoA carboxylase carboxyl transferase subunit beta: MCB1EB_1858; acetyl-CoA carboxylase biotin carboxyl carrier protein: MCB1EB_1900.
Step 2: Malonyl-CoA => Malonyl-[acyl-carrier protein]. Malonyl-CoA + Acyl-carrier protein <=> CoA + Malonyl-[acyl-carrier protein] (R01626, EC 2.3.1.39). Catalysed by [acyl-carrier-protein] S-malonyltransferase: MCB1EB_0637.
Step 3: From the substrate of step 1: Acetyl-CoA => Acetyl-[acyl-carrier protein]. Reaction R01624. No gene is listed for this step.
Step 4: Acetyl-[acyl-carrier protein] + Malonyl-[acyl-carrier protein] => Acetoacetyl-[acp]. Reaction R04355 (MCB1EB_1190, MCB1EB_0640), as in step 1 of module M00083.
Alternative to steps 3-4: Acetyl-CoA + Malonyl-[acyl-carrier protein] => Acetoacetyl-[acp]. Acetyl-CoA + Malonyl-[acyl-carrier protein] <=> Acetoacetyl-[acp] + CoA + CO2 (R10707, EC 2.3.1.180). Catalysed by 3-oxoacyl-[acyl-carrier-protein] synthase III: MCB1EB_0636.

## Further reactions
(S)-3-Hydroxyhexadecanoyl-CoA <=> 3-Oxopalmitoyl-CoA. (S)-3-Hydroxyhexadecanoyl-CoA + NAD+ <=> 3-Oxopalmitoyl-CoA + NADH + H+ (R04737, EC 1.1.1.35). Catalysed by 3-hydroxyacyl-CoA dehydrogenase: MCB1EB_0364.
3-Oxopalmitoyl-CoA <=> Tetradecanoyl-CoA + Acetyl-CoA. Tetradecanoyl-CoA + Acetyl-CoA <=> CoA + 3-Oxopalmitoyl-CoA (R03991, EC 2.3.1.16). Catalysed by acetyl-CoA acyltransferase: MCB1EB_0365.
(S)-3-Hydroxytetradecanoyl-CoA <=> 3-Oxotetradecanoyl-CoA. (S)-3-Hydroxytetradecanoyl-CoA + NAD+ <=> 3-Oxotetradecanoyl-CoA + NADH (R04739, EC 1.1.1.35). Catalysed by 3-hydroxyacyl-CoA dehydrogenase: MCB1EB_0364.
3-Oxotetradecanoyl-CoA <=> Lauroyl-CoA + Acetyl-CoA. Lauroyl-CoA + Acetyl-CoA <=> CoA + 3-Oxotetradecanoyl-CoA (R03858, EC 2.3.1.16). Catalysed by acetyl-CoA acyltransferase: MCB1EB_0365.
(S)-3-Hydroxydodecanoyl-CoA <=> 3-Oxododecanoyl-CoA. (S)-3-Hydroxydodecanoyl-CoA + NAD+ <=> 3-Oxododecanoyl-CoA + NADH + H+ (R04741, EC 1.1.1.35). Catalysed by 3-hydroxyacyl-CoA dehydrogenase: MCB1EB_0364.
3-Oxododecanoyl-CoA <=> Decanoyl-CoA + Acetyl-CoA. Decanoyl-CoA + Acetyl-CoA <=> CoA + 3-Oxododecanoyl-CoA (R04742, EC 2.3.1.16). Catalysed by acetyl-CoA acyltransferase: MCB1EB_0365.
(S)-Hydroxydecanoyl-CoA <=> 3-Oxodecanoyl-CoA. (S)-Hydroxydecanoyl-CoA + NAD+ <=> 3-Oxodecanoyl-CoA + NADH + H+ (R04743, EC 1.1.1.35). Catalysed by 3-hydroxyacyl-CoA dehydrogenase: MCB1EB_0364.
3-Oxodecanoyl-CoA <=> Octanoyl-CoA + Acetyl-CoA. Octanoyl-CoA + Acetyl-CoA <=> CoA + 3-Oxodecanoyl-CoA (R03778, EC 2.3.1.16). Catalysed by acetyl-CoA acyltransferase: MCB1EB_0365.
(S)-3-Hydroxyoctanoyl-CoA <=> 3-Oxooctanoyl-CoA. (S)-3-Hydroxyoctanoyl-CoA + NAD+ <=> 3-Oxooctanoyl-CoA + NADH + H+ (R04745, EC 1.1.1.35). Catalysed by 3-hydroxyacyl-CoA dehydrogenase: MCB1EB_0364.
3-Oxooctanoyl-CoA <=> Hexanoyl-CoA + Acetyl-CoA. Hexanoyl-CoA + Acetyl-CoA <=> CoA + 3-Oxooctanoyl-CoA (R04747, EC 2.3.1.16). Catalysed by acetyl-CoA acyltransferase: MCB1EB_0365.
(S)-Hydroxyhexanoyl-CoA <=> 3-Oxohexanoyl-CoA. (S)-Hydroxyhexanoyl-CoA + NAD+ <=> 3-Oxohexanoyl-CoA + NADH + H+ (R04748, EC 1.1.1.35). Catalysed by 3-hydroxyacyl-CoA dehydrogenase: MCB1EB_0364.
3-Oxohexanoyl-CoA <=> Butanoyl-CoA + Acetyl-CoA. Acetyl-CoA + Butanoyl-CoA <=> CoA + 3-Oxohexanoyl-CoA (R01177, EC 2.3.1.16). Catalysed by acetyl-CoA acyltransferase: MCB1EB_0365.
(S)-3-Hydroxybutanoyl-CoA <=> Acetoacetyl-CoA. (S)-3-Hydroxybutanoyl-CoA + NAD+ <=> Acetoacetyl-CoA + NADH + H+ (R01975, EC 1.1.1.35). Catalysed by 3-hydroxyacyl-CoA dehydrogenase: MCB1EB_0364.
Acetoacetyl-CoA <=> Acetyl-CoA. 2 Acetyl-CoA <=> CoA + Acetoacetyl-CoA (R00238, EC 2.3.1.16). Catalysed by acetyl-CoA acyltransferase: MCB1EB_0365.
Hexadecanoic acid => Palmitoyl-CoA. ATP + Hexadecanoic acid + CoA <=> AMP + Palmitoyl-CoA + Diphosphate (R01280, EC 6.2.1.3). Catalysed by long-chain-fatty-acid---CoA ligase: MCB1EB_2057, MCB1EB_2161.
Hexadecanoyl-[acp] => 3-Oxostearoyl-[acp]. Hexadecanoyl-[acp] + Malonyl-[acyl-carrier protein] <=> 3-Oxostearoyl-[acp] + Acyl-carrier protein + CO2 (R07762, EC 2.3.1.179, 2.3.1.41). Catalysed by 3-oxoacyl-[acyl-carrier-protein] synthase I: MCB1EB_1190; 3-oxoacyl-[acyl-carrier-protein] synthase II: MCB1EB_0640.
3-Oxostearoyl-[acp] => (3R)-3-Hydroxyoctadecanoyl-[acyl-carrier protein]. 3-Oxostearoyl-[acp] + NADPH + H+ <=> (3R)-3-Hydroxyoctadecanoyl-[acyl-carrier protein] + NADP+ (R07763, EC 1.1.1.100). Catalysed by 3-oxoacyl-[acyl-carrier protein] reductase: MCB1EB_0638, MCB1EB_1192.
(3R)-3-Hydroxyoctadecanoyl-[acyl-carrier protein] => (2E)-Octadecenoyl-[acp]. (3R)-3-Hydroxyoctadecanoyl-[acyl-carrier protein] <=> (2E)-Octadecenoyl-[acp] + H2O (R07764, EC 2.3.1.-, 4.2.1.-). Catalysed by 3-hydroxyacyl-[acyl-carrier-protein] dehydratase: MCB1EB_0860.
(2E)-Octadecenoyl-[acp] => Octadecanoyl-[acyl-carrier protein]. (2E)-Octadecenoyl-[acp] + NADH + H+ <=> Octadecanoyl-[acyl-carrier protein] + NAD+ (R07765, EC 1.3.1.9). Catalysed by enoyl-[acyl-carrier protein] reductase I: MCB1EB_1241.
Links Stearoyl-CoA and Oleoyl-CoA. Stearoyl-CoA + 2 Ferrocytochrome b5 + Oxygen + 2 H+ <=> Oleoyl-CoA + 2 Ferricytochrome b5 + 2 H2O (R02222, EC 1.14.19.1). Catalysed by stearoyl-CoA desaturase (Delta-9 desaturase): MCB1EB_2108.

## Modules complete in this genome
beta-Oxidation, acyl-CoA synthesis (M00086)
Fatty acid biosynthesis, initiation (M00082)
Fatty acid biosynthesis, elongation (M00083)
